A KEGG organism pathway
Organism: Streptococcus pneumoniae D39 (virulent serotype 2) (Prokaryotes > Bacteria > Bacilli > Streptococcus)
Derived from the reference map by orthology, which does not show that the pathway is active here.

[Reactions]
  L-Tyrosine => L-Tyrosyl-tRNA(Tyr). ATP + L-Tyrosine + tRNA(Tyr) <=> AMP + Diphosphate + L-Tyrosyl-tRNA(Tyr) (R02918, EC 6.1.1.1). Catalysed by tyrosyl-tRNA synthetase: tyrS (SPD_1926).
  L-Alanine => L-Alanyl-tRNA. ATP + L-Alanine + tRNA(Ala) <=> AMP + Diphosphate + L-Alanyl-tRNA (R03038, EC 6.1.1.7). Catalysed by alanyl-tRNA synthetase: alaS (SPD_1216).
  L-Arginine => L-Arginyl-tRNA(Arg). ATP + L-Arginine + tRNA(Arg) <=> AMP + Diphosphate + L-Arginyl-tRNA(Arg) (R03646, EC 6.1.1.19). Catalysed by arginyl-tRNA synthetase: argS (SPD_1905).
  L-Asparagine => L-Asparaginyl-tRNA(Asn). ATP + L-Asparagine + tRNA(Asn) <=> AMP + Diphosphate + L-Asparaginyl-tRNA(Asn) (R03648, EC 6.1.1.22). Catalysed by asparaginyl-tRNA synthetase: asnS (SPD_1371).
  L-Asparaginyl-tRNA(Asn) => L-Aspartyl-tRNA(Asn). L-Asparaginyl-tRNA(Asn) + L-Glutamate + Orthophosphate + ADP <=> L-Aspartyl-tRNA(Asn) + L-Glutamine + ATP + H2O (R04212, EC 6.3.5.6). Catalysed by aspartyl-tRNA(Asn)/glutamyl-tRNA(Gln) amidotransferase subunit A: gatA (SPD_0397); aspartyl-tRNA(Asn)/glutamyl-tRNA(Gln) amidotransferase subunit B: gatB (SPD_0396); aspartyl-tRNA(Asn)/glutamyl-tRNA(Gln) amidotransferase subunit C: gatC (SPD_0398).
  L-Cysteine => L-Cysteinyl-tRNA(Cys). ATP + L-Cysteine + tRNA(Cys) <=> AMP + Diphosphate + L-Cysteinyl-tRNA(Cys) (R03650, EC 6.1.1.16). Catalysed by cysteinyl-tRNA synthetase: cysS (SPD_0515).
  L-Glutamate => L-Glutamyl-tRNA(Gln). ATP + L-Glutamate + tRNA(Gln) <=> AMP + Diphosphate + L-Glutamyl-tRNA(Gln) (R03651, EC 6.1.1.24). Catalysed by nondiscriminating glutamyl-tRNA synthetase: gltX (SPD_1896).
  Glutaminyl-tRNA => L-Glutamyl-tRNA(Gln). Glutaminyl-tRNA + L-Glutamate + Orthophosphate + ADP <=> L-Glutamyl-tRNA(Gln) + L-Glutamine + ATP + H2O (R03905, EC 6.3.5.7). Catalysed by aspartyl-tRNA(Asn)/glutamyl-tRNA(Gln) amidotransferase subunit A: gatA; aspartyl-tRNA(Asn)/glutamyl-tRNA(Gln) amidotransferase subunit B: gatB; aspartyl-tRNA(Asn)/glutamyl-tRNA(Gln) amidotransferase subunit C: gatC.
  Glycine => Glycyl-tRNA(Gly). ATP + Glycine + tRNA(Gly) <=> AMP + Diphosphate + Glycyl-tRNA(Gly) (R03654, EC 6.1.1.14). Catalysed by glycyl-tRNA synthetase alpha chain: glyQ (SPD_1305); glycyl-tRNA synthetase beta chain: glyS (SPD_1304).
  L-Histidine => L-Histidyl-tRNA(His). ATP + L-Histidine + tRNA(His) <=> AMP + Diphosphate + L-Histidyl-tRNA(His) (R03655, EC 6.1.1.21). Catalysed by histidyl-tRNA synthetase: hisS (SPD_1950).
  L-Isoleucine => L-Isoleucyl-tRNA(Ile). ATP + L-Isoleucine + tRNA(Ile) <=> AMP + Diphosphate + L-Isoleucyl-tRNA(Ile) (R03656, EC 6.1.1.5). Catalysed by isoleucyl-tRNA synthetase: ileS (SPD_1472).
  L-Leucine => L-Leucyl-tRNA. ATP + L-Leucine + tRNA(Leu) <=> AMP + Diphosphate + L-Leucyl-tRNA (R03657, EC 6.1.1.4). Catalysed by leucyl-tRNA synthetase: leuS (SPD_0238).
  L-Lysine => L-Lysyl-tRNA. ATP + L-Lysine + tRNA(Lys) <=> AMP + Diphosphate + L-Lysyl-tRNA (R03658, EC 6.1.1.6). Catalysed by lysyl-tRNA synthetase, class II: lysS (SPD_0620).
  L-Methionine => L-Methionyl-tRNA. ATP + L-Methionine + tRNA(Met) <=> AMP + Diphosphate + L-Methionyl-tRNA (R03659, EC 6.1.1.10). Catalysed by methionyl-tRNA synthetase: metG (SPD_0689).
  L-Methionyl-tRNA + 10-Formyltetrahydrofolate <=> Tetrahydrofolate + N-Formylmethionyl-tRNA (R03940, EC 2.1.2.9). Catalysed by methionyl-tRNA formyltransferase: fmt (SPD_1545).
  L-Phenylalanine => L-Phenylalanyl-tRNA(Phe). ATP + L-Phenylalanine + tRNA(Phe) <=> AMP + Diphosphate + L-Phenylalanyl-tRNA(Phe) (R03660, EC 6.1.1.20). Catalysed by phenylalanyl-tRNA synthetase alpha chain: pheS (SPD_0504); phenylalanyl-tRNA synthetase beta chain: pheT (SPD_0506).
  L-Proline => L-Prolyl-tRNA(Pro). ATP + L-Proline + tRNA(Pro) <=> AMP + Diphosphate + L-Prolyl-tRNA(Pro) (R03661, EC 6.1.1.15). Catalysed by prolyl-tRNA synthetase: proS (SPD_0246).
  L-Serine => L-Seryl-tRNA(Ser). ATP + L-Serine + tRNA(Ser) <=> AMP + Diphosphate + L-Seryl-tRNA(Ser) (R03662, EC 6.1.1.11). Catalysed by seryl-tRNA synthetase: serS (SPD_0375).
  L-Threonine => L-Threonyl-tRNA(Thr). ATP + L-Threonine + tRNA(Thr) <=> AMP + Diphosphate + L-Threonyl-tRNA(Thr) (R03663, EC 6.1.1.3). Catalysed by threonyl-tRNA synthetase: thrS (SPD_1444).
  L-Tryptophan => L-Tryptophanyl-tRNA(Trp). ATP + L-Tryptophan + tRNA(Trp) <=> AMP + Diphosphate + L-Tryptophanyl-tRNA(Trp) (R03664, EC 6.1.1.2). Catalysed by tryptophanyl-tRNA synthetase: trpS (SPD_2056).
  L-Valine => L-Valyl-tRNA(Val). ATP + L-Valine + tRNA(Val) <=> AMP + Diphosphate + L-Valyl-tRNA(Val) (R03665, EC 6.1.1.9). Catalysed by valyl-tRNA synthetase: valS (SPD_0494).
  L-Aspartate => L-Aspartyl-tRNA(Asp). tRNA(Asp) + L-Aspartate + ATP <=> L-Aspartyl-tRNA(Asp) + Diphosphate + AMP (R05577, EC 6.1.1.12). Catalysed by aspartyl-tRNA synthetase: aspS (SPD_1941).
  L-Glutamate => L-Glutamyl-tRNA(Glu). tRNA(Glu) + L-Glutamate + ATP <=> L-Glutamyl-tRNA(Glu) + Diphosphate + AMP (R05578, EC 6.1.1.24). Catalysed by nondiscriminating glutamyl-tRNA synthetase: gltX.
  L-Serine => L-Seryl-tRNA(Sec). ATP + L-Serine + tRNA(Sec) <=> AMP + Diphosphate + L-Seryl-tRNA(Sec) (R08218, EC 6.1.1.11). Catalysed by seryl-tRNA synthetase: serS.

[Other genes on the map]
  SPD_0017: tRNA-Ala [K14218]
  SPD_1892: tRNA-Ala [K14218]
  SPD_1701: tRNA-Ala [K14218]
  SPD_1815: tRNA-Ala [K14218]
  SPD_1106: tRNA-Arg [K14219]
  SPD_2066: tRNA-Arg [K14219]
  SPD_1147: tRNA-Arg [K14219]
  SPD_1691: tRNA-Arg [K14219]
  SPD_1805: tRNA-Arg [K14219]
  SPD_0020: tRNA-Asn [K14220]
  SPD_2061: tRNA-Asn [K14220]
  SPD_1697: tRNA-Asp [K14221]
  SPD_1811: tRNA-Asp [K14221]
  SPD_1760: tRNA-Cys [K14222]
  SPD_0756: tRNA-Gln [K14223]
  SPD_1880: tRNA-Gln [K14223]
  SPD_2062: tRNA-Glu [K14224]
  SPD_0015: tRNA-Glu [K14224]
  SPD_1703: tRNA-Glu [K14224]
  SPD_1894: tRNA-Glu [K14224]
  SPD_1817: tRNA-Glu [K14224]
  SPD_1684: tRNA-Gly [K14225]
  SPD_1888: tRNA-Gly [K14225]
  SPD_1693: tRNA-Gly [K14225]
  SPD_1807: tRNA-Gly [K14225]
  SPD_1881: tRNA-His [K14226]
  SPD_1683: tRNA-Ile [K14227]
  SPD_1887: tRNA-Ile [K14227]
  SPD_1692: tRNA-Leu [K14228]
  SPD_1806: tRNA-Leu [K14228]
  SPD_1879: tRNA-Leu [K14228]
  SPD_1695: tRNA-Leu [K14228]
  SPD_1809: tRNA-Leu [K14228]
  SPD_1410: tRNA-Leu [K14228]
  SPD_1696: tRNA-Lys [K14229]
  SPD_1810: tRNA-Lys [K14229]
  SPD_1581: tRNA-Lys [K14229]
  SPD_1689: tRNA-Met [K14230]
  SPD_1688: tRNA-Met [K14230]
  SPD_1686: tRNA-Met [K14230]
  SPD_1885: tRNA-Met [K14230]
  SPD_1685: tRNA-Phe [K14231]
  SPD_1884: tRNA-Phe [K14231]
  SPD_1690: tRNA-Pro [K14232]
  SPD_1804: tRNA-Pro [K14232]
  SPD_1687: tRNA-Ser [K14233]
  SPD_1886: tRNA-Ser [K14233]
  SPD_1682: tRNA-Ser [K14233]
  SPD_0770: tRNA-Ser [K14233]
  SPD_0899: tRNA-Thr [K14234]
  SPD_1694: tRNA-Thr [K14234]
  SPD_1808: tRNA-Thr [K14234]
  SPD_1882: tRNA-Trp [K14235]
  SPD_1883: tRNA-Tyr [K14236]
  SPD_0755: tRNA-Tyr [K14236]
  SPD_1889: tRNA-Val [K14237]
  SPD_1812: tRNA-Val [K14237]
  SPD_1698: tRNA-Val [K14237]

The pathway described above: Aminoacyl-tRNA biosynthesis - Streptococcus pneumoniae D39 (virulent serotype 2)
KEGG pathway spd00970
Class: Genetic Information Processing > Translation
